Pyruvate metabolism in Escherichia coli MS 182 1
Subsystem of AGORA2 Escherichia coli MS 182 1, a genome-scale metabolic model of Escherichia coli MS 182 1, version 2.01. It holds 35 reactions and 72 genes.

- H2O + S-(2-Hydroxyacyl)glutathione <=> 2-Hydroxy carboxylate + Reduced glutathione in the cytosol. S-(2-Hydroxyacyl)glutathione hydrolase, encoded by WP_000286516.1.
- Reduced glutathione + methylglyoxal => (R)-S-lactoylglutathionate(1-) in the cytosol. Lactoylglutathione Lyase (EC 4.4.1.5), encoded by HMPREF9548_RS11190 or WP_001237796.1. Rhea 19072; KEGG R02530; MetaNetX MNXR100355.
- H2O + (R)-S-lactoylglutathionate(1-) => Reduced glutathione + H+ + D-lactate in the cytosol. Hydroxyacylglutathione Hydrolase (EC 3.1.2.6), encoded by (HMPREF9548_RS03535 or WP_001052720.1) or WP_000286516.1. Rhea 25248; KEGG R01736; MetaNetX MNXR100353.
- 2 Ferricytochrome c + D-lactate => 2 Ferrocytochrome C + 2 H+ + Pyruvate in the cytosol. D-Lactate dehydrogenase irreversible (EC 1.1.2.4, 1.1.2.5), encoded by WP_000097369.1 or HMPREF9548_RS11910 or HMPREF9548_RS18055. MetaNetX MNXR68632.
- 2-Oxobutanoate + H+ + Pyruvate => (S)-2-Aceto-2-hydroxybutanoate + CO2 in the cytosol. 2-aceto-2-hydroxybutanoate synthase (EC 2.2.1.6), encoded by WP_000168480.1. MetaNetX MNXR76182.
- Propanal + Pyruvate <=> 4-Hydroxy-2-oxohexanoate in the cytosol. 4-hydroxy-2-oxohexanoate pyruvate-lyase (propanal-forming), encoded by HMPREF9548_RS13710 or WP_001013499.1.
- D-lactate + NAD+ <=> H+ + NADH + Pyruvate in the cytosol. D-Lactate Dehydrogenase (EC 1.1.1.28), encoded by (WP_000097369.1 or HMPREF9548_RS11910 or HMPREF9548_RS18055) or (HMPREF9548_RS18055 or HMPREF9548_RS11910 or WP_000097369.1). Rhea 16372; KEGG R00704; MetaNetX MNXR101037.
- CoA + Pyruvate => Acetyl-CoA + Formate in the cytosol. pyruvate formate lyase (EC 2.3.1.54), encoded by (HMPREF9548_RS12180 or HMPREF9548_RS20715 or HMPREF9548_RS08175 or HMPREF9548_RS04995) or (HMPREF9548_RS05000 or HMPREF9548_RS12175 or HMPREF9548_RS0124905). MetaNetX MNXR4175.
- Acetaldehyde + CoA + NAD+ <=> Acetyl-CoA + H+ + NADH in the cytosol. acetaldehyde dehydrogenase (acetylating) (EC 1.2.1.10), encoded by HMPREF9548_RS03345 or WP_000044315.1 or HMPREF9548_RS21440. MetaNetX MNXR353.
- Acetyl-CoA + Carboxybiotin-carboxyl-carrier protein => Holocarboxylase (biotin covalent bound to Lys residue of apoC) + Malonyl-CoA in the cytosol. Acetyl-CoA:carbon-dioxide ligase (ADP-forming) (EC 6.4.1.2), encoded by HMPREF9548_RS11555 and HMPREF9548_RS17920. MetaNetX MNXR48676.
- Acetyl-CoA + CO2 + Reduced ferredoxin <=> CoA + Oxidized ferredoxin + H+ + Pyruvate in the cytosol. Pyruvate-flavodoxin oxidoreductase (EC 1.2.7.-) (EC 1.2.7.1), encoded by HMPREF9548_RS18040. MetaNetX MNXR84837.
- H2O + Pyruvate + Ubiquinone-8 => Acetate + CO2 + Ubiquinol-8 in the cytosol. pyruvate oxidase (EC 1.2.2.2), encoded by HMPREF9548_RS11955. MetaNetX MNXR55841.
- Acetate + ATP <=> Acetyl phosphate + ADP in the cytosol. acetate kinase (EC 2.7.2.1), encoded by (HMPREF9548_RS11655 or HMPREF9548_RS20710 or WP_000095707.1) or (HMPREF9548_RS20710 or WP_001297162.1). MetaNetX MNXR390.
- Acetyl phosphate + H2O => Acetate + H+ + phosphate in the cytosol. acylphosphatase (2) (EC 3.6.1.7), encoded by HMPREF9548_RS0124455. MetaNetX MNXR461.
- Acetate + Diphosphate => Acetyl phosphate + phosphate in the cytosol. Pyrophosphate:acetate phosphotransferase, encoded by WP_000855388.1 or HMPREF9548_RS14775 or WP_000661649.1 or HMPREF9548_RS06660. MetaNetX MNXR8294.
- Acetyl-CoA + phosphate <=> Acetyl phosphate + CoA in the cytosol. phosphotransacetylase (EC 2.3.1.8), encoded by HMPREF9548_RS11650 or WP_000582974.1 or WP_000086722.1. MetaNetX MNXR4502.
- H+ + O2 + phosphate + Pyruvate => Acetyl phosphate + CO2 + Hydrogen peroxide in the cytosol. pyruvate oxidase (EC 1.2.3.3), encoded by WP_000815351.1. MetaNetX MNXR4372.
- Formate + H+ => CO2 + Hydrogen in the cytosol. Formate-hydrogen lyase (EC 1.2.1.2, 1.12.1.2), no gene assigned. MetaNetX MNXR68996.
- D-lactate + Ubiquinone-8 => Pyruvate + Ubiquinol-8 in the cytosol. D-lactate dehydrogenase (EC 1.1.2.4), encoded by WP_000097369.1 or HMPREF9548_RS11910 or HMPREF9548_RS18055. MetaNetX MNXR69308.
- (3S)-citramalyl-CoA(5-) <=> H2O + itaconyl-CoA(5-) in the cytosol. L-Citramalyl-CoA hydro-lyase, encoded by HMPREF9548_RS07835.
- Aminoacetaldehyde + H2O + NAD+ <=> Glycine + 2 H+ + NADH in the cytosol. aldehyde dehydrogenase (aminoacetaldehyde, nad[c]) (EC 1.2.1.3), encoded by WP_000115946.1 or WP_000183978.1 or WP_000153502.1 or WP_001075711.1. MetaNetX MNXR27865.
- (R)-Acetoin <=> (S)-Acetoin in the cytosol. (R)-Acetoin racemase, encoded by HMPREF9548_RS02050 or WP_000816280.1.
- CO2 + NADH + Succinyl-CoA => 2-Oxoglutarate + CoA + NAD+ in the cytosol. 2-Oxogluterate synthase (EC 1.2.4.2, 1.8.1.4, 2.3.1.61), encoded by HMPREF9548_RS05405 or HMPREF9548_RS05400. MetaNetX MNXR595.
- D-Glyceraldehyde + H+ + NADH <=> Glycerol + NAD+ in the cytosol. alcohol dehydrogenase (glycerol) (EC 1.1.1.1), encoded by HMPREF9548_RS19100 or HMPREF9548_RS07165 or WP_001058802.1 or WP_024198676.1 or HMPREF9548_RS14165 or WP_000855625.1 or HMPREF9548_RS14810 or HMPREF9548_RS03345 or WP_000737352.1. MetaNetX MNXR68334.
- H2O + (S)-lactaldehyde + NAD+ => 2 H+ + L-lactate + NADH in the cytosol. Lactaldehyde Dehydrogenase (EC 1.2.1.22), encoded by HMPREF9548_RS07170 or HMPREF9548_RS18205. Rhea 14280; KEGG R01446; MetaNetX MNXR101018.
- L-lactate => Acetaldehyde + Formate in the cytosol. S lactate acetaldehyde lyase formate forming, encoded by HMPREF9548_RS15880.
- 2 Ferricytochrome c + L-lactate => 2 Ferrocytochrome C + 2 H+ + Pyruvate in the cytosol. L-Lactate dehydrogenase, irreversible, encoded by HMPREF9548_RS16395.
- L-lactate + Ubiquinone-8 => Pyruvate + Ubiquinol-8 in the cytosol. L-Lactate dehydrogenase (ubiquinone) (EC 1.1.2.3), encoded by HMPREF9548_RS16395. MetaNetX MNXR55668.
- L-lactate + Menaquinone 8 => Menaquinol 8 + Pyruvate in the cytosol. L-Lactate dehydrogenase (menaquinone) (EC 1.1.2.3), encoded by HMPREF9548_RS16395. MetaNetX MNXR69304.
- glycolaldehyde + H+ + NADH <=> 1,2-Ethanediol + NAD+ in the cytosol. Lactaldehyde reductase (glycolaldehyde), encoded by WP_000013588.1 or HMPREF9548_RS17055. MetaNetX MNXR14888.
- L-malate + NADP+ => CO2 + NADPH + Pyruvate in the cytosol. Malic Enzyme (NADP) (EC 1.1.1.40), encoded by WP_000342642.1 or HMPREF9548_RS21400. Rhea 18256; KEGG R00216; MetaNetX MNXR101443.
- glycerone + Phosphoenolpyruvate => Dihydroxyacetone phosphate + Pyruvate in the cytosol. Dihydroxyacetone phosphotransferase (EC 2.7.1.121), encoded by HMPREF9548_RS22800 or HMPREF9548_RS22800 or HMPREF9548_RS22800 or HMPREF9548_RS22805 or HMPREF9548_RS22800 or HMPREF9548_RS22810. MetaNetX MNXR1539.
- Dihydroxyacetone phosphate => methylglyoxal + phosphate in the cytosol. Methylglyoxal Synthase (EC 4.2.3.3), encoded by WP_000424181.1 or HMPREF9548_RS08480. Rhea 17940; KEGG R01016; MetaNetX MNXR101551.
- CO2 + H2O + Phosphoenolpyruvate => H+ + Oxaloacetate + phosphate in the cytosol. phosphoenolpyruvate carboxylase (EC 4.1.1.31), encoded by WP_001005579.1 or HMPREF9548_RS05020.
- Oxaloacetate + Diphosphate => CO2 + Phosphoenolpyruvate + phosphate in the cytosol. Pyrophosphate:oxaloacetate carboxy-lyase (transphosphorylating), encoded by WP_000122080.1 or HMPREF9548_RS09435. MetaNetX MNXR6073.